Lysine metabolism in an organism or community that the file does not name
Subsystem of SRR9205724.asm1 (Gibbons-Lab/2021_microbiome_course_data), a genome-scale metabolic model of an organism or community that the file does not name. It holds 9 reactions and 4 genes.
The model file names no subsystems; reactions are grouped by the subsystem or pathway that their identifiers have in BiGG, VMH, KEGG or MetaCyc, so a group may be only a fragment of its pathway.

1. L-aminoadipate-semialdehyde dehydrogenase (NADH), EC 1.2.1.31
   L 2 Aminoadipate 6 semialdehyde + H2O + NAD+ → L 2 Aminoadipate + 2 H+ + NADH  (cytosol)

2. 2 aminoadipate transaminase, EC 2.6.1.39
   2 Oxoadipate + L-Glutamate ⇌ L 2 Aminoadipate + 2-Oxoglutarate  (cytosol)
   Genes: k141_108_32

3. 5-aminopentanoate:2-oxoglutarate aminotransferase, EC 2.6.1.48
   5-Aminopentanoate + 2-Oxoglutarate ⇌ L-Glutamate + 5-Oxopentanoate  (cytosol)
   Genes: k141_115_38

4. Glutarate-semialdehyde:NAD+ oxidoreductase, EC 1.2.1.20
   H2O + NAD+ + 5-Oxopentanoate ⇌ Glutarate + 2 H+ + NADH  (cytosol)

5. Glutaryl-CoA synthetase, EC 6.2.1.6
   ATP + CoA + Glutarate → ADP + Glutaryl-CoA mitochondria + Phosphate  (cytosol)
   Genes: k141_47_290

6. Glutaryl CoAdihydrolipoamide S succinyltransferase, EC 2.3.1.61
   S-Glutaryldihydrolipoamide + CoA ⇌ Dihydrolipoamide + Glutaryl-CoA mitochondria  (cytosol)
   Genes: k141_33_29

7. Cadaverine aminotranferase
   1,5-Diaminopentane + 2-Oxoglutarate → L-Glutamate + H2O + H+ + Piperideine  (cytosol)

8. Piperideine dehydrogenase, EC 1.5.1
   2 H2O + NAD+ + Piperideine → 5-Aminopentanoate + H+ + NADH  (cytosol)

9. 2 Oxoadipatelipoamde 2 oxidoreductase decarboxylating and acceptor succinylating, EC 1.2.4.2
   2 Oxoadipate + H+ + Lipoamide → S-Glutaryldihydrolipoamide + CO2  (cytosol)
   Genes: k141_33_29

Genes: k141_108_32, k141_115_38, k141_47_290, k141_33_29